Organism: Homo sapiens
Category: Metabolic

## Summary
A triglyceride (TG, triacylglycerol, TAG, or triacylglyceride) is an ester derived from glycerol and three fatty acids. Triglycerides are the main constituents of body fat in humans and other animals, as well as vegetable fat. They are also present in the blood to enable the bidirectional transference of adipose fat and blood glucose from the liver, and are a major component of human skin oils. (Wikipedia) De novo biosynthesis of triglycerides is also known as the phosphatidic acid pathway, and it is mainly associated with the liver and adipose tissue. All membrane-localized enzymes are coloured dark green in the image. First, dihydroxyacetone phosphate (or glycerone phosphate) from glycolysis is used by the cytosolic enzyme glycerol-3-phosphate dehydrogenase [NAD(+)] to synthesize sn-glycerol 3-phosphate. Second, the mitochondrial outer membrane enzyme glycerol-3-phosphate acyltransferase esterifies an acyl-group to the sn-1 position of sn-glycerol 3-phosphate to form 1-acyl-sn-glycerol 3-phosphate (lysophosphatidic acid or LPA). The next three steps are localized to the endoplasmic reticulum membrane. The enzyme 1-acyl-sn-glycerol-3-phosphate acyltransferase converts LPA into phosphatidic acid (1,2-diacyl-sn-glycerol 3-phosphate) by esterifying an acyl-group to the sn-2 position of the glycerol backbone. Next, magnesium-dependent phosphatidate phosphatase catalyzes the conversion of phosphatidic acid into diacylglycerol. Last, the enzyme diacylglycerol O-acyltransferase synthesizes triacylglycerol from diacylglycerol and a fatty acyl-CoA.

## Proteins
Glycerol-3-phosphate acyltransferase 1, mitochondrial (GPAM, Q9HCL2); Glycerol-3-phosphate dehydrogenase [NAD(+)], cytoplasmic (GPD1, P21695); 1-acyl-sn-glycerol-3-phosphate acyltransferase alpha (AGPAT1, Q99943); Diacylglycerol O-acyltransferase 1 (DGAT1, O75907); Phosphatidate phosphatase LPIN1 (LPIN1, Q14693)

## Metabolites
Anteisoheneicosanoyl-CoA; Coenzyme A; DG(10:0/14:0/0:0); Decanoyl-CoA; Dihydroxyacetone phosphate; Glycerol 3-phosphate; Hydrogen Ion; LPA(10:0/0:0); NAD; NADH; PA(10:0/14:0); Phosphate; TG(10:0/14:0/a-21:0); Tetradecanoyl-CoA; Water

## Steps
1. NADH + Dihydroxyacetone phosphate + Hydrogen Ion => NAD + Glycerol 3-phosphate; catalysed by Glycerol-3-phosphate dehydrogenase [NAD(+)], cytoplasmic (GPD1)
2. Decanoyl-CoA + Glycerol 3-phosphate => Coenzyme A + LPA(10:0/0:0); catalysed by Glycerol-3-phosphate acyltransferase 1, mitochondrial (GPAM)
3. LPA(10:0/0:0) + Tetradecanoyl-CoA => Coenzyme A + PA(10:0/14:0); catalysed by 1-acyl-sn-glycerol-3-phosphate acyltransferase alpha (AGPAT1)
4. PA(10:0/14:0) + Water => DG(10:0/14:0/0:0) + Phosphate; catalysed by Phosphatidate phosphatase LPIN1 (LPIN1)
5. DG(10:0/14:0/0:0) + Anteisoheneicosanoyl-CoA => Coenzyme A + TG(10:0/14:0/a-21:0); catalysed by Diacylglycerol O-acyltransferase 1 (DGAT1)

## Linked pathways
Glycolysis via Dihydroxyacetone phosphate

## References
PMID 18238778, PMID 21873652, PMID 16214399, PMID 8944226, PMID 24549054, PMID 7772607, PMID 14702039, PMID 17974005

Pathway: De Novo Triacylglycerol Biosynthesis TG(10:0/14:0/a-21:0) (SMP0031755, PW032654)